SRR9274770.asm1 (Gibbons-Lab/2021_microbiome_course_data): Nucleotides and nucleic acids
Organism: an organism or community that the file does not name
6 reactions and 3 genes.
The model file names no subsystems; reactions are grouped by the subsystem or pathway that their identifiers have in BiGG, VMH, KEGG or MetaCyc, so a group may be only a fragment of its pathway.

reaction | equation | compartment | EC | gene rule | PMID
3  nucleotidase  3  AMP | 3 AMP + H2O <=> Adenosine + Phosphate | cytosol | 3.1.3.6 | k79_278_15 | -
3  nucleotidase  3  UMP | 3 UMP + H2O <=> Phosphate + Uridine | cytosol | 3.1.3.6 | k79_278_15 | -
3  nucleotidase  3  cMP | 3 CMP + H2O <=> Cytidine + Phosphate | cytosol | 3.1.3.6 | k79_278_15 | -
3  nucleotidase  guanosine 3  phosphate | Guanosine 3 phosphate + H2O <=> Guanosine + Phosphate | cytosol | 3.1.3.6 | k79_278_15 | -
Deoxycytidine kinase | ATP + Deoxycytidine => ADP + DCMP + H+ | cytosol | 2.7.1.145, 2.7.1.213, 2.7.1.74 | k79_234_39 | -
Phosphoribosylformylglycinamidine synthase | ATP + N2-Formyl-N1-(5-phospho-D-ribosyl)glycinamide + L-Glutamine + H2O => ADP + 2-(Formamido)-N1-(5-phospho-D-ribosyl)acetamidine + L-Glutamate + 2 H+ + Phosphate | cytosol | 6.3.5.3 | k79_251_24 | -

Genes: k79_278_15, k79_234_39, k79_251_24